One subsystem of AGORA2 Escherichia coli Nissle 1917, a genome-scale metabolic model of Escherichia coli Nissle 1917, version 2.01: 1137 reactions (part 5 of 5).

921. SKF 96990 Glucuronide diffusion extracellular to periplasm
   SKF 96990 Glucuronide [extracellular space] ⇌ SKF 96990 Glucuronide [periplasm]

922. Glucuronate transport in via proton symport SKF 96990 Glucuronide, periplasmatic
   H+ [periplasm] + SKF 96990 Glucuronide [periplasm] → H+ [cytosol] + SKF 96990 Glucuronide [cytosol]

923. beta-glucuronidase reaction product export SKF 96990, periplasmatic
   SKF 96990 [cytosol] → SKF 96990 [periplasm]

924. SKF 96990 diffusion extracellular to periplasm
   SKF 96990 [extracellular space] ⇌ SKF 96990 [periplasm]

925. SKF 89124 Glucuronide diffusion extracellular to periplasm
   SKF 89124 Glucuronide [extracellular space] ⇌ SKF 89124 Glucuronide [periplasm]

926. Glucuronate transport in via proton symport SKF 89124 Glucuronide, periplasmatic
   H+ [periplasm] + SKF 89124 Glucuronide [periplasm] → H+ [cytosol] + SKF 89124 Glucuronide [cytosol]

927. beta-glucuronidase reaction product export Hydroxy Ropinirole, periplasmatic
   Hydroxy Ropinirole [cytosol] → Hydroxy Ropinirole [periplasm]

928. Hydroxy Ropinirole diffusion extracellular to periplasm
   Hydroxy Ropinirole [extracellular space] ⇌ Hydroxy Ropinirole [periplasm]

929. rosuvastatin-glucuronide diffusion extracellular to periplasm
   rosuvastatin-glucuronide [extracellular space] ⇌ rosuvastatin-glucuronide [periplasm]

930. Glucuronate transport in via proton symport rosuvastatin-glucuronide, periplasmatic
   H+ [periplasm] + rosuvastatin-glucuronide [periplasm] → H+ [cytosol] + rosuvastatin-glucuronide [cytosol]

931. beta-glucuronidase reaction product export rosuvastatin, periplasmatic
   rosuvastatin [cytosol] → rosuvastatin [periplasm]

932. rosuvastatin diffusion extracellular to periplasm
   rosuvastatin [extracellular space] ⇌ rosuvastatin [periplasm]

933. R-6-Hydroxywarfarin Glucuronate diffusion extracellular to periplasm
   R-6-Hydroxywarfarin Glucuronate [extracellular space] ⇌ R-6-Hydroxywarfarin Glucuronate [periplasm]

934. Glucuronate transport in via proton symport R-6-Hydroxywarfarin Glucuronate, periplasmatic
   R-6-Hydroxywarfarin Glucuronate [periplasm] + H+ [periplasm] → R-6-Hydroxywarfarin Glucuronate [cytosol] + H+ [cytosol]

935. beta-glucuronidase reaction product export R-6-Hydroxywarfarin, periplasmatic
   R-6-Hydroxywarfarin [cytosol] → R-6-Hydroxywarfarin [periplasm]

936. R-6-Hydroxywarfarin diffusion extracellular to periplasm
   R-6-Hydroxywarfarin [extracellular space] ⇌ R-6-Hydroxywarfarin [periplasm]

937. R-7-Hydroxy Warfarin Glucuronate diffusion extracellular to periplasm
   R-7-Hydroxy Warfarin Glucuronate [extracellular space] ⇌ R-7-Hydroxy Warfarin Glucuronate [periplasm]

938. Glucuronate transport in via proton symport R-7-Hydroxy Warfarin Glucuronate, periplasmatic
   R-7-Hydroxy Warfarin Glucuronate [periplasm] + H+ [periplasm] → R-7-Hydroxy Warfarin Glucuronate [cytosol] + H+ [cytosol]

939. beta-glucuronidase reaction product export R-7-Hydroxywarfarin, periplasmatic
   R-7-Hydroxywarfarin [cytosol] → R-7-Hydroxywarfarin [periplasm]

940. R-7-Hydroxywarfarin diffusion extracellular to periplasm
   R-7-Hydroxywarfarin [extracellular space] ⇌ R-7-Hydroxywarfarin [periplasm]

941. R-8-Hydroxywarfarin Glucuronate diffusion extracellular to periplasm
   R-8-Hydroxywarfarin Glucuronate [extracellular space] ⇌ R-8-Hydroxywarfarin Glucuronate [periplasm]

942. Glucuronate transport in via proton symport R-8-Hydroxywarfarin Glucuronate, periplasmatic
   R-8-Hydroxywarfarin Glucuronate [periplasm] + H+ [periplasm] → R-8-Hydroxywarfarin Glucuronate [cytosol] + H+ [cytosol]

943. beta-glucuronidase reaction product export R-8-Hydroxywarfarin, periplasmatic
   R-8-Hydroxywarfarin [cytosol] → R-8-Hydroxywarfarin [periplasm]

944. R-8-Hydroxywarfarin diffusion extracellular to periplasm
   R-8-Hydroxywarfarin [extracellular space] ⇌ R-8-Hydroxywarfarin [periplasm]

945. Salicin diffusion extracellular to periplasm
   Salicin [extracellular space] ⇌ Salicin [periplasm]

946. salicin transport via PEP:Pyr PTS, periplasmatic
   Phosphoenolpyruvate [cytosol] + Salicin [periplasm] → Pyruvate [cytosol] + Salicin 6-phosphate [cytosol]

947. D-glucitol diffusion extracellular to periplasm
   D-glucitol [extracellular space] ⇌ D-glucitol [periplasm]

948. D sorbitol transport via PEPPyr PTS, periplasmatic
   Phosphoenolpyruvate [cytosol] + D-glucitol [periplasm] → Pyruvate [cytosol] + D-Sorbitol 6-phosphate [cytosol]

949. beta-glucuronidase reaction product export Sb-611855 (Intermediate Of M3), periplasmatic
   Sb-611855 (Intermediate Of M3) [cytosol] → Sb-611855 (Intermediate Of M3) [periplasm]

950. Sb-611855 (Intermediate Of M3) diffusion extracellular to periplasm
   Sb-611855 (Intermediate Of M3) [extracellular space] ⇌ Sb-611855 (Intermediate Of M3) [periplasm]

951. beta-glucuronidase reaction product export Sb_Y (Intermediate Of M4), periplasmatic
   Sb_Y (Intermediate Of M4) [cytosol] → Sb_Y (Intermediate Of M4) [periplasm]

952. Sb_Y (Intermediate Of M4) diffusion extracellular to periplasm
   Sb_Y (Intermediate Of M4) [extracellular space] ⇌ Sb_Y (Intermediate Of M4) [periplasm]

953. SCH 488128 diffusion extracellular to periplasm
   SCH 488128 [extracellular space] ⇌ SCH 488128 [periplasm]

954. Glucuronate transport in via proton symport SCH 488128, periplasmatic
   H+ [periplasm] + SCH 488128 [periplasm] → H+ [cytosol] + SCH 488128 [cytosol]

955. SCH 57871 Glucuronide diffusion extracellular to periplasm
   SCH 57871 Glucuronide [extracellular space] ⇌ SCH 57871 Glucuronide [periplasm]

956. Glucuronate transport in via proton symport SCH 57871 Glucuronide, periplasmatic
   H+ [periplasm] + SCH 57871 Glucuronide [periplasm] → H+ [cytosol] + SCH 57871 Glucuronide [cytosol]

957. beta-glucuronidase reaction product export SCH 57871, periplasmatic
   SCH 57871 [cytosol] → SCH 57871 [periplasm]

958. SCH 57871 diffusion extracellular to periplasm
   SCH 57871 [extracellular space] ⇌ SCH 57871 [periplasm]

959. selenite diffusion extracellular to periplasm
   selenite [extracellular space] ⇌ selenite [periplasm]

960. selenate diffusion extracellular to periplasm
   selenate [extracellular space] ⇌ selenate [periplasm]

961. D-serine diffusion extracellular to periplasm
   D-serine [extracellular space] ⇌ D-serine [periplasm]

962. d_Serine transport via proton symport, periplasmatic
   H+ [periplasm] + D-serine [periplasm] ⇌ H+ [cytosol] + D-serine [cytosol]

963. L-serine diffusion extracellular to periplasm
   L-serine [extracellular space] ⇌ L-serine [periplasm]

964. Major Facilitator (Mfs) Tcdb:2.A.18.8.1, periplasmatic
   H+ [periplasm] + L-serine [periplasm] → H+ [cytosol] + L-serine [cytosol]

965. Major Facilitator (Mfs) Tcdb:2.A.1.44.1, periplasmatic
   L-serine [periplasm] ⇌ L-serine [cytosol]

966. Nw 1689 Acyl Glucuronide diffusion extracellular to periplasm
   Nw 1689 Acyl Glucuronide [extracellular space] ⇌ Nw 1689 Acyl Glucuronide [periplasm]

967. Glucuronate transport in via proton symport Nw 1689 Acyl Glucuronide, periplasmatic
   H+ [periplasm] + Nw 1689 Acyl Glucuronide [periplasm] → H+ [cytosol] + Nw 1689 Acyl Glucuronide [cytosol]

968. beta-glucuronidase reaction product export Nw 1689 (N-Dealkylated Safinamide), periplasmatic
   Nw 1689 (N-Dealkylated Safinamide) [cytosol] → Nw 1689 (N-Dealkylated Safinamide) [periplasm]

969. Nw 1689 (N-Dealkylated Safinamide) diffusion extracellular to periplasm
   Nw 1689 (N-Dealkylated Safinamide) [extracellular space] ⇌ Nw 1689 (N-Dealkylated Safinamide) [periplasm]

970. Sulfathiazole Glucuronide diffusion extracellular to periplasm
   Sulfathiazole Glucuronide [extracellular space] ⇌ Sulfathiazole Glucuronide [periplasm]

971. Glucuronate transport in via proton symport Sulfathiazole Glucuronide, periplasmatic
   H+ [periplasm] + Sulfathiazole Glucuronide [periplasm] → H+ [cytosol] + Sulfathiazole Glucuronide [cytosol]

972. beta-glucuronidase reaction product export Sulfathiazole, periplasmatic
   Sulfathiazole [cytosol] → Sulfathiazole [periplasm]

973. Sulfathiazole diffusion extracellular to periplasm
   Sulfathiazole [extracellular space] ⇌ Sulfathiazole [periplasm]

974. Siroheme diffusion extracellular to periplasm
   Siroheme [extracellular space] ⇌ Siroheme [periplasm]

975. Siroheme transport via ABC system, periplasmatic
   ATP [cytosol] + H2O [cytosol] + Siroheme [periplasm] → ADP [cytosol] + H+ [cytosol] + phosphate [cytosol] + Siroheme [cytosol]

976. simvastatin-acyl-glucuronide diffusion extracellular to periplasm
   simvastatin-acyl-glucuronide [extracellular space] ⇌ simvastatin-acyl-glucuronide [periplasm]

977. Glucuronate transport in via proton symport simvastatin-acyl-glucuronide, periplasmatic
   H+ [periplasm] + simvastatin-acyl-glucuronide [periplasm] → H+ [cytosol] + simvastatin-acyl-glucuronide [cytosol]

978. 2-Sulfamoylacetylphenol Glucuronide diffusion extracellular to periplasm
   2-Sulfamoylacetylphenol Glucuronide [extracellular space] ⇌ 2-Sulfamoylacetylphenol Glucuronide [periplasm]

979. Glucuronate transport in via proton symport 2-Sulfamoylacetylphenol Glucuronide, periplasmatic
   H+ [periplasm] + 2-Sulfamoylacetylphenol Glucuronide [periplasm] → H+ [cytosol] + 2-Sulfamoylacetylphenol Glucuronide [cytosol]

980. beta-glucuronidase reaction product export 2-Sulfamoylacetylphenol, periplasmatic
   2-Sulfamoylacetylphenol [cytosol] → 2-Sulfamoylacetylphenol [periplasm]

981. 2-Sulfamoylacetylphenol diffusion extracellular to periplasm
   2-Sulfamoylacetylphenol [extracellular space] ⇌ 2-Sulfamoylacetylphenol [periplasm]

982. beta-glucuronidase reaction product export simvastatin dihydroxy acid form, periplasmatic
   simvastatin dihydroxy acid form [cytosol] → simvastatin dihydroxy acid form [periplasm]

983. simvastatin dihydroxy acid form diffusion extracellular to periplasm
   simvastatin dihydroxy acid form [extracellular space] ⇌ simvastatin dihydroxy acid form [periplasm]

984. SN38 glucuronide diffusion extracellular to periplasm
   SN38 glucuronide [extracellular space] ⇌ SN38 glucuronide [periplasm]

985. Glucuronate transport in via proton symport SN38 glucuronide, periplasmatic
   H+ [periplasm] + SN38 glucuronide [periplasm] → H+ [cytosol] + SN38 glucuronide [cytosol]

986. beta-glucuronidase reaction product export SN-38 (active metabolite of irinotecan), periplasmatic
   SN-38 [cytosol] → SN-38 [periplasm]

987. SN-38 diffusion extracellular to periplasm
   SN-38 [extracellular space] ⇌ SN-38 [periplasm]

988. sulfate diffusion extracellular to periplasm
   sulfate [extracellular space] ⇌ sulfate [periplasm]

989. sulfate transport in via proton symport, periplasmatic
   H+ [periplasm] + sulfate [periplasm] ⇌ H+ [cytosol] + sulfate [cytosol]

990. sulfate transport via ABC system, periplasmatic, EC 3.6.3.25
   ATP [cytosol] + H2O [cytosol] + sulfate [periplasm] → ADP [cytosol] + H+ [cytosol] + phosphate [cytosol] + sulfate [cytosol]

991. Spermidine diffusion extracellular to periplasm
   Spermidine [extracellular space] ⇌ Spermidine [periplasm]

992. spermidine transport via ABC system, periplasmatic, EC 3.6.3.31
   ATP [cytosol] + H2O [cytosol] + Spermidine [periplasm] → ADP [cytosol] + H+ [cytosol] + phosphate [cytosol] + Spermidine [cytosol]

993. Sulfinpyrazone Glucuronide diffusion extracellular to periplasm
   Sulfinpyrazone Glucuronide [extracellular space] ⇌ Sulfinpyrazone Glucuronide [periplasm]

994. Glucuronate transport in via proton symport Sulfinpyrazone Glucuronide, periplasmatic
   H+ [periplasm] + Sulfinpyrazone Glucuronide [periplasm] → H+ [cytosol] + Sulfinpyrazone Glucuronide [cytosol]

995. Sulfinpyrazone Sulfone Glucuronide diffusion extracellular to periplasm
   Sulfinpyrazone Sulfone Glucuronide [extracellular space] ⇌ Sulfinpyrazone Sulfone Glucuronide [periplasm]

996. Glucuronate transport in via proton symport Sulfinpyrazone Sulfone Glucuronide, periplasmatic
   H+ [periplasm] + Sulfinpyrazone Sulfone Glucuronide [periplasm] → H+ [cytosol] + Sulfinpyrazone Sulfone Glucuronide [cytosol]

997. beta-glucuronidase reaction product export Sulfinpyrazone Sulfone, periplasmatic
   Sulfinpyrazone Sulfone [cytosol] → Sulfinpyrazone Sulfone [periplasm]

998. Sulfinpyrazone Sulfone diffusion extracellular to periplasm
   Sulfinpyrazone Sulfone [extracellular space] ⇌ Sulfinpyrazone Sulfone [periplasm]

999. beta-glucuronidase reaction product export Sulfinpyrazone, periplasmatic
   Sulfinpyrazone [cytosol] → Sulfinpyrazone [periplasm]

1000. Sulfinpyrazone diffusion extracellular to periplasm
   Sulfinpyrazone [extracellular space] ⇌ Sulfinpyrazone [periplasm]

1001. Sitagliptin M3 (Ether Glucuronide Conjugate Of A Hydroxylated Derivative) diffusion extracellular to periplasm
   Sitagliptin M3 (Ether Glucuronide Conjugate Of A Hydroxylated Derivative) [extracellular space] ⇌ Sitagliptin M3 (Ether Glucuronide Conjugate Of A Hydroxylated Derivative) [periplasm]

1002. Glucuronate transport in via proton symport Sitagliptin M3 (Ether Glucuronide Conjugate Of A Hydroxylated Derivative), periplasm... <Preview truncated at 128 characters>
   H+ [periplasm] + Sitagliptin M3 (Ether Glucuronide Conjugate Of A Hydroxylated Derivative) [periplasm] → H+ [cytosol] + Sitagliptin M3 (Ether Glucuronide Conjugate Of A Hydroxylated Derivative) [cytosol]

1003. Sitagliptin M4 (N-Carbomyl Glucuronide Conjugate) diffusion extracellular to periplasm
   Sitagliptin M4 (N-Carbomyl Glucuronide Conjugate) [extracellular space] ⇌ Sitagliptin M4 (N-Carbomyl Glucuronide Conjugate) [periplasm]

1004. Glucuronate transport in via proton symport Sitagliptin M4 (N-Carbomyl Glucuronide Conjugate), periplasmatic
   H+ [periplasm] + Sitagliptin M4 (N-Carbomyl Glucuronide Conjugate) [periplasm] → H+ [cytosol] + Sitagliptin M4 (N-Carbomyl Glucuronide Conjugate) [cytosol]

1005. beta-glucuronidase reaction product export Sitagliptin, periplasmatic
   Sitagliptin [cytosol] → Sitagliptin [periplasm]

1006. Sitagliptin diffusion extracellular to periplasm
   Sitagliptin [extracellular space] ⇌ Sitagliptin [periplasm]

1007. Stachyose diffusion extracellular to periplasm
   Stachyose [extracellular space] ⇌ Stachyose [periplasm]

1008. stachyose transport via ABC system (import), periplasmatic
   ATP [cytosol] + H2O [cytosol] + Stachyose [periplasm] → ADP [cytosol] + H+ [cytosol] + phosphate [cytosol] + Stachyose [cytosol]

1009. Sucrose diffusion extracellular to periplasm
   Sucrose [extracellular space] ⇌ Sucrose [periplasm]

1010. sucrose transport via PEP:Pyr PTS, periplasmatic
   Phosphoenolpyruvate [cytosol] + Sucrose [periplasm] → Pyruvate [cytosol] + Sucrose 6-phosphate [cytosol]

1011. sulfoacetate diffusion extracellular to periplasm
   sulfoacetate [extracellular space] ⇌ sulfoacetate [periplasm]

1012. sulfoacetate transport via ABC system, periplasmatic
   ATP [cytosol] + H2O [cytosol] + sulfoacetate [periplasm] → ADP [cytosol] + H+ [cytosol] + phosphate [cytosol] + sulfoacetate [cytosol]

1013. S-4-Hydroxywarfarin Glucuronate diffusion extracellular to periplasm
   S-4-Hydroxywarfarin Glucuronate [extracellular space] ⇌ S-4-Hydroxywarfarin Glucuronate [periplasm]

1014. Glucuronate transport in via proton symport S-4-Hydroxywarfarin Glucuronate, periplasmatic
   S-4-Hydroxywarfarin Glucuronate [periplasm] + H+ [periplasm] → S-4-Hydroxywarfarin Glucuronate [cytosol] + H+ [cytosol]

1015. beta-glucuronidase reaction product export S-4-Hydroxywarfarin, periplasmatic
   S-4-Hydroxywarfarin [cytosol] → S-4-Hydroxywarfarin [periplasm]

1016. S-4-Hydroxywarfarin diffusion extracellular to periplasm
   S-4-Hydroxywarfarin [extracellular space] ⇌ S-4-Hydroxywarfarin [periplasm]

1017. S-6-Hydroxywarfarin Glucuronate diffusion extracellular to periplasm
   S-6-Hydroxywarfarin Glucuronate [extracellular space] ⇌ S-6-Hydroxywarfarin Glucuronate [periplasm]

1018. Glucuronate transport in via proton symport S-6-Hydroxywarfarin Glucuronate, periplasmatic
   S-6-Hydroxywarfarin Glucuronate [periplasm] + H+ [periplasm] → S-6-Hydroxywarfarin Glucuronate [cytosol] + H+ [cytosol]

1019. beta-glucuronidase reaction product export S-6-Hydroxywarfarin, periplasmatic
   S-6-Hydroxywarfarin [cytosol] → S-6-Hydroxywarfarin [periplasm]

1020. S-6-Hydroxywarfarin diffusion extracellular to periplasm
   S-6-Hydroxywarfarin [extracellular space] ⇌ S-6-Hydroxywarfarin [periplasm]

1021. D-Tagaturonate diffusion extracellular to periplasm
   D-Tagaturonate [extracellular space] ⇌ D-Tagaturonate [periplasm]

1022. D-Tagaturonate transport via ABC system, periplasmatic
   ATP [cytosol] + H2O [cytosol] + D-Tagaturonate [periplasm] → ADP [cytosol] + H+ [cytosol] + phosphate [cytosol] + D-Tagaturonate [cytosol]

1023. N-(2-Methyl-3-Chlorophenyl)-Anthranilic Acid diffusion extracellular to periplasm
   N-(2-Methyl-3-Chlorophenyl)-Anthranilic Acid [extracellular space] ⇌ N-(2-Methyl-3-Chlorophenyl)-Anthranilic Acid [periplasm]

1024. Glucuronate transport in via proton symport N-(2-Methyl-3-Chlorophenyl)-Anthranilic Acid, periplasmatic
   H+ [periplasm] + N-(2-Methyl-3-Chlorophenyl)-Anthranilic Acid [periplasm] → H+ [cytosol] + N-(2-Methyl-3-Chlorophenyl)-Anthranilic Acid [cytosol]

1025. Taurine diffusion extracellular to periplasm
   Taurine [extracellular space] ⇌ Taurine [periplasm]

1026. taurine transport via ABC system, periplasmatic, EC 3.6.3.36
   ATP [cytosol] + H2O [cytosol] + Taurine [periplasm] → ADP [cytosol] + H+ [cytosol] + phosphate [cytosol] + Taurine [cytosol]

1027. Taurocholate diffusion extracellular to periplasm
   taurocholate [extracellular space] ⇌ taurocholate [periplasm]

1028. taurochenodeoxycholate diffusion extracellular to periplasm
   taurochenodeoxycholate [extracellular space] ⇌ taurochenodeoxycholate [periplasm]

1029. Taurodeoxycholic acid diffusion extracellular to periplasm
   Taurodeoxycholic acid [extracellular space] ⇌ Taurodeoxycholic acid [periplasm]

1030. Troglitazone Glucuronide diffusion extracellular to periplasm
   Troglitazone Glucuronide [extracellular space] ⇌ Troglitazone Glucuronide [periplasm]

1031. Glucuronate transport in via proton symport Troglitazone Glucuronide, periplasmatic
   H+ [periplasm] + Troglitazone Glucuronide [periplasm] → H+ [cytosol] + Troglitazone Glucuronide [cytosol]

1032. beta-glucuronidase reaction product export Troglitazone, periplasmatic
   Troglitazone [cytosol] → Troglitazone [periplasm]

1033. Troglitazone diffusion extracellular to periplasm
   Troglitazone [extracellular space] ⇌ Troglitazone [periplasm]

1034. Tetrahydrofolate secretion, periplasmatic
   5,6,7,8-Tetrahydrofolate [cytosol] → 5,6,7,8-Tetrahydrofolate [periplasm]

1035. 5,6,7,8-Tetrahydrofolate diffusion extracellular to periplasm
   5,6,7,8-Tetrahydrofolate [extracellular space] ⇌ 5,6,7,8-Tetrahydrofolate [periplasm]

1036. Thiamin diffusion extracellular to periplasm
   Thiamin [extracellular space] ⇌ Thiamin [periplasm]

1037. thiamine transport via ABC system, periplasmatic
   ATP [cytosol] + H2O [cytosol] + Thiamin [periplasm] → ADP [cytosol] + H+ [cytosol] + phosphate [cytosol] + Thiamin [cytosol]

1038. Thiamine Transport in via Proton Antiport, periplasmatic
   H+ [cytosol] + Thiamin [periplasm] ⇌ H+ [periplasm] + Thiamin [cytosol]

1039. L-threonine diffusion extracellular to periplasm
   L-threonine [extracellular space] ⇌ L-threonine [periplasm]

1040. L-threonine reversible transport via proton symport, periplasmatic
   H+ [periplasm] + L-threonine [periplasm] ⇌ H+ [cytosol] + L-threonine [cytosol]

1041. beta-glucuronidase reaction product export thiomethyl-sulphoxide-conjugate-acetaminophen, periplasmatic
   thiomethyl-sulphoxide-conjugate-acetaminophen [cytosol] → thiomethyl-sulphoxide-conjugate-acetaminophen [periplasm]

1042. thiomethyl-sulphoxide-conjugate-acetaminophen diffusion extracellular to periplasm
   thiomethyl-sulphoxide-conjugate-acetaminophen [extracellular space] ⇌ thiomethyl-sulphoxide-conjugate-acetaminophen [periplasm]

1043. Thymidine diffusion extracellular to periplasm
   Thymidine [extracellular space] ⇌ Thymidine [periplasm]

1044. Thymidine Transport in via Proton Symport Reversible, periplasmatic
   H+ [periplasm] + Thymidine [periplasm] ⇌ H+ [cytosol] + Thymidine [cytosol]

1045. beta-glucuronidase reaction product export Tolfenamic Acid 1A, periplasmatic
   Tolfenamic Acid 1A [cytosol] → Tolfenamic Acid 1A [periplasm]

1046. Tolfenamic Acid 1A diffusion extracellular to periplasm
   Tolfenamic Acid 1A [extracellular space] ⇌ Tolfenamic Acid 1A [periplasm]

1047. beta-glucuronidase reaction product export Tolfenamic Acid 1B, periplasmatic
   Tolfenamic Acid 1B [cytosol] → Tolfenamic Acid 1B [periplasm]

1048. Tolfenamic Acid 1B diffusion extracellular to periplasm
   Tolfenamic Acid 1B [extracellular space] ⇌ Tolfenamic Acid 1B [periplasm]

1049. beta-glucuronidase reaction product export Tolfenamic Acid 1X, periplasmatic
   Tolfenamic Acid 1X [cytosol] → Tolfenamic Acid 1X [periplasm]

1050. Tolfenamic Acid 1X diffusion extracellular to periplasm
   Tolfenamic Acid 1X [extracellular space] ⇌ Tolfenamic Acid 1X [periplasm]

1051. beta-glucuronidase reaction product export Tolfenamic Acid 2A, periplasmatic
   Tolfenamic Acid 2A [cytosol] → Tolfenamic Acid 2A [periplasm]

1052. Tolfenamic Acid 2A diffusion extracellular to periplasm
   Tolfenamic Acid 2A [extracellular space] ⇌ Tolfenamic Acid 2A [periplasm]

1053. beta-glucuronidase reaction product export Tolfenamic Acid 2, periplasmatic
   Tolfenamic Acid 2 [cytosol] → Tolfenamic Acid 2 [periplasm]

1054. Tolfenamic Acid 2 diffusion extracellular to periplasm
   Tolfenamic Acid 2 [extracellular space] ⇌ Tolfenamic Acid 2 [periplasm]

1055. beta-glucuronidase reaction product export Tolfenamic Acid 3, periplasmatic
   Tolfenamic Acid 3 [cytosol] → Tolfenamic Acid 3 [periplasm]

1056. Tolfenamic Acid 3 diffusion extracellular to periplasm
   Tolfenamic Acid 3 [extracellular space] ⇌ Tolfenamic Acid 3 [periplasm]

1057. beta-glucuronidase reaction product export Tolfenamic Acid 4, periplasmatic
   Tolfenamic Acid 4 [cytosol] → Tolfenamic Acid 4 [periplasm]

1058. Tolfenamic Acid 4 diffusion extracellular to periplasm
   Tolfenamic Acid 4 [extracellular space] ⇌ Tolfenamic Acid 4 [periplasm]

1059. N-(2-Hydroxymethyl-3-Chlorophenyl)-Anthranilic Acid  diffusion extracellular to periplasm
   N-(2-Hydroxymethyl-3-Chlorophenyl)-Anthranilic Acid [extracellular space] ⇌ N-(2-Hydroxymethyl-3-Chlorophenyl)-Anthranilic Acid [periplasm]

1060. Glucuronate transport in via proton symport N-(2-Hydroxymethyl-3-Chlorophenyl)-Anthranilic Acid, periplasmatic
   H+ [periplasm] + N-(2-Hydroxymethyl-3-Chlorophenyl)-Anthranilic Acid [periplasm] → H+ [cytosol] + N-(2-Hydroxymethyl-3-Chlorophenyl)-Anthranilic Acid [cytosol]

1061. N-(2-Hydroxymethyl-3-Chloro-4-Hydroxyphenyl)-Anthranilic Acid  diffusion extracellular to periplasm
   N-(2-Hydroxymethyl-3-Chloro-4-Hydroxyphenyl)-Anthranilic Acid [extracellular space] ⇌ N-(2-Hydroxymethyl-3-Chloro-4-Hydroxyphenyl)-Anthranilic Acid [periplasm]

1062. Glucuronate transport in via proton symport N-(2-Hydroxymethyl-3-Chloro-4-Hydroxyphenyl)-Anthranilic Acid, periplasmatic
   H+ [periplasm] + N-(2-Hydroxymethyl-3-Chloro-4-Hydroxyphenyl)-Anthranilic Acid [periplasm] → H+ [cytosol] + N-(2-Hydroxymethyl-3-Chloro-4-Hydroxyphenyl)-Anthranilic Acid [cytosol]

1063. N-(2-Formyl-3-Chlorophenyl) Anthranilic Acid  diffusion extracellular to periplasm
   N-(2-Formyl-3-Chlorophenyl) Anthranilic Acid [extracellular space] ⇌ N-(2-Formyl-3-Chlorophenyl) Anthranilic Acid [periplasm]

1064. Glucuronate transport in via proton symport N-(2-Formyl-3-Chlorophenyl) Anthranilic Acid, periplasmatic
   H+ [periplasm] + N-(2-Formyl-3-Chlorophenyl) Anthranilic Acid [periplasm] → H+ [cytosol] + N-(2-Formyl-3-Chlorophenyl) Anthranilic Acid [cytosol]

1065. Tolfenamic Acid M4A diffusion extracellular to periplasm
   Tolfenamic Acid M4A [extracellular space] ⇌ Tolfenamic Acid M4A [periplasm]

1066. Glucuronate transport in via proton symport Tolfenamic Acid M4A, periplasmatic
   H+ [periplasm] + Tolfenamic Acid M4A [periplasm] → H+ [cytosol] + Tolfenamic Acid M4A [cytosol]

1067. N-(2-Methyl-3- Chloro-4-Hydroxyphenyl)-Anthranilic Acid  diffusion extracellular to periplasm
   N-(2-Methyl-3- Chloro-4-Hydroxyphenyl)-Anthranilic Acid [extracellular space] ⇌ N-(2-Methyl-3- Chloro-4-Hydroxyphenyl)-Anthranilic Acid [periplasm]

1068. Glucuronate transport in via proton symport N-(2-Methyl-3- Chloro-4-Hydroxyphenyl)-Anthranilic Acid, periplasmatic
   H+ [periplasm] + N-(2-Methyl-3- Chloro-4-Hydroxyphenyl)-Anthranilic Acid [periplasm] → H+ [cytosol] + N-(2-Methyl-3- Chloro-4-Hydroxyphenyl)-Anthranilic Acid [cytosol]

1069. Tolfenamic Acid M5A diffusion extracellular to periplasm
   Tolfenamic Acid M5A [extracellular space] ⇌ Tolfenamic Acid M5A [periplasm]

1070. Glucuronate transport in via proton symport Tolfenamic Acid M5A, periplasmatic
   H+ [periplasm] + Tolfenamic Acid M5A [periplasm] → H+ [cytosol] + Tolfenamic Acid M5A [cytosol]

1071. Tolfenamic Acid M5B diffusion extracellular to periplasm
   Tolfenamic Acid M5B [extracellular space] ⇌ Tolfenamic Acid M5B [periplasm]

1072. Glucuronate transport in via proton symport Tolfenamic Acid M5B, periplasmatic
   H+ [periplasm] + Tolfenamic Acid M5B [periplasm] → H+ [cytosol] + Tolfenamic Acid M5B [cytosol]

1073. N-(2-Methyl-3-Chloro-5-Hydroxyphenyl)-Anthranilic Acid  diffusion extracellular to periplasm
   N-(2-Methyl-3-Chloro-5-Hydroxyphenyl)-Anthranilic Acid [extracellular space] ⇌ N-(2-Methyl-3-Chloro-5-Hydroxyphenyl)-Anthranilic Acid [periplasm]

1074. Glucuronate transport in via proton symport N-(2-Methyl-3-Chloro-5-Hydroxyphenyl)-Anthranilic Acid, periplasmatic
   H+ [periplasm] + N-(2-Methyl-3-Chloro-5-Hydroxyphenyl)-Anthranilic Acid [periplasm] → H+ [cytosol] + N-(2-Methyl-3-Chloro-5-Hydroxyphenyl)-Anthranilic Acid [cytosol]

1075. beta-glucuronidase reaction product export N-(2-Methyl-3-Chloro-5-Hydroxyphenyl)-Anthranilic Acid, periplasmatic
   N-(2-Methyl-3-Chloro-5-Hydroxyphenyl)-Anthranilic Acid [cytosol] → N-(2-Methyl-3-Chloro-5-Hydroxyphenyl)-Anthranilic Acid [periplasm]

1076. N-(2-Carboxy-3-Chlorophenyl)-Anthranilic Acid  diffusion extracellular to periplasm
   N-(2-Carboxy-3-Chlorophenyl)-Anthranilic Acid [extracellular space] ⇌ N-(2-Carboxy-3-Chlorophenyl)-Anthranilic Acid [periplasm]

1077. Glucuronate transport in via proton symport N-(2-Carboxy-3-Chlorophenyl)-Anthranilic Acid, periplasmatic
   H+ [periplasm] + N-(2-Carboxy-3-Chlorophenyl)-Anthranilic Acid [periplasm] → H+ [cytosol] + N-(2-Carboxy-3-Chlorophenyl)-Anthranilic Acid [cytosol]

1078. N-(2-Methyl-3-Chloro-4-Metoxyphenyl)-Anthranilic Acid  diffusion extracellular to periplasm
   N-(2-Methyl-3-Chloro-4-Metoxyphenyl)-Anthranilic Acid [extracellular space] ⇌ N-(2-Methyl-3-Chloro-4-Metoxyphenyl)-Anthranilic Acid [periplasm]

1079. Glucuronate transport in via proton symport N-(2-Methyl-3-Chloro-4-Metoxyphenyl)-Anthranilic Acid, periplasmatic
   H+ [periplasm] + N-(2-Methyl-3-Chloro-4-Metoxyphenyl)-Anthranilic Acid [periplasm] → H+ [cytosol] + N-(2-Methyl-3-Chloro-4-Metoxyphenyl)-Anthranilic Acid [cytosol]

1080. beta-glucuronidase reaction product export Tolfenamic Acid, periplasmatic
   Tolfenamic Acid [cytosol] → Tolfenamic Acid [periplasm]

1081. Tolfenamic Acid diffusion extracellular to periplasm
   Tolfenamic Acid [extracellular space] ⇌ Tolfenamic Acid [periplasm]

1082. Telmisartan Glucuronide diffusion extracellular to periplasm
   Telmisartan Glucuronide [extracellular space] ⇌ Telmisartan Glucuronide [periplasm]

1083. Glucuronate transport in via proton symport Telmisartan Glucuronide, periplasmatic
   H+ [periplasm] + Telmisartan Glucuronide [periplasm] → H+ [cytosol] + Telmisartan Glucuronide [cytosol]

1084. beta-glucuronidase reaction product export Telmisartan, periplasmatic
   Telmisartan [cytosol] → Telmisartan [periplasm]

1085. Telmisartan diffusion extracellular to periplasm
   Telmisartan [extracellular space] ⇌ Telmisartan [periplasm]

1086. beta-glucuronidase reaction product export thiomethyl-conjugate-acetaminophen, periplasmatic
   thiomethyl-conjugate-acetaminophen [cytosol] → thiomethyl-conjugate-acetaminophen [periplasm]

1087. thiomethyl-conjugate-acetaminophen diffusion extracellular to periplasm
   thiomethyl-conjugate-acetaminophen [extracellular space] ⇌ thiomethyl-conjugate-acetaminophen [periplasm]

1088. Trimethylamine N-oxide diffusion extracellular to periplasm
   Trimethylamine N-oxide [extracellular space] ⇌ Trimethylamine N-oxide [periplasm]

1089. trimethylamine diffusion extracellular to periplasm
   trimethylamine [extracellular space] ⇌ trimethylamine [periplasm]

1090. Tolcapone N-Acetyl Amino Glucuronide diffusion extracellular to periplasm
   Tolcapone N-Acetyl Amino Glucuronide [extracellular space] ⇌ Tolcapone N-Acetyl Amino Glucuronide [periplasm]

1091. Glucuronate transport in via proton symport Tolcapone N-Acetyl Amino Glucuronide, periplasmatic
   H+ [periplasm] + Tolcapone N-Acetyl Amino Glucuronide [periplasm] → H+ [cytosol] + Tolcapone N-Acetyl Amino Glucuronide [cytosol]

1092. beta-glucuronidase reaction product export Tolcapone N-Acetyl Amino Metabolite, periplasmatic
   Tolcapone N-Acetyl Amino Metabolite [cytosol] → Tolcapone N-Acetyl Amino Metabolite [periplasm]

1093. Tolcapone N-Acetyl Amino Metabolite diffusion extracellular to periplasm
   Tolcapone N-Acetyl Amino Metabolite [extracellular space] ⇌ Tolcapone N-Acetyl Amino Metabolite [periplasm]

1094. Tolcapone Amine Glucuronide diffusion extracellular to periplasm
   Tolcapone Amine Glucuronide [extracellular space] ⇌ Tolcapone Amine Glucuronide [periplasm]

1095. Glucuronate transport in via proton symport Tolcapone Amine Glucuronide, periplasmatic
   H+ [periplasm] + Tolcapone Amine Glucuronide [periplasm] → H+ [cytosol] + Tolcapone Amine Glucuronide [cytosol]

1096. beta-glucuronidase reaction product export Tolcapone Amine Derivative, periplasmatic
   Tolcapone Amine Derivative [cytosol] → Tolcapone Amine Derivative [periplasm]

1097. Tolcapone Amine Derivative diffusion extracellular to periplasm
   Tolcapone Amine Derivative [extracellular space] ⇌ Tolcapone Amine Derivative [periplasm]

1098. Tolcapone 3-Beta-D-Glucuronide diffusion extracellular to periplasm
   Tolcapone 3-Beta-D-Glucuronide [extracellular space] ⇌ Tolcapone 3-Beta-D-Glucuronide [periplasm]

1099. Glucuronate transport in via proton symport Tolcapone 3-Beta-D-Glucuronide, periplasmatic
   H+ [periplasm] + Tolcapone 3-Beta-D-Glucuronide [periplasm] → H+ [cytosol] + Tolcapone 3-Beta-D-Glucuronide [cytosol]

1100. beta-glucuronidase reaction product export Tolcapone?Ñ?è, periplasmatic
   Tolcapone [cytosol] → Tolcapone [periplasm]

1101. Tolcapone?Ñ?è diffusion extracellular to periplasm
   Tolcapone [extracellular space] ⇌ Tolcapone [periplasm]

1102. beta-glucuronidase reaction product export Tempol Hydroxylamine, periplasmatic
   Tempol Hydroxylamine [cytosol] → Tempol Hydroxylamine [periplasm]

1103. Tempol Hydroxylamine diffusion extracellular to periplasm
   Tempol Hydroxylamine [extracellular space] ⇌ Tempol Hydroxylamine [periplasm]

1104. Tempol 1-O-Glucuronide And 4-O-Glucoside diffusion extracellular to periplasm
   Tempol 1-O-Glucuronide And 4-O-Glucoside [extracellular space] ⇌ Tempol 1-O-Glucuronide And 4-O-Glucoside [periplasm]

1105. Glucuronate transport in via proton symport Tempol 1-O-Glucuronide And 4-O-Glucoside, periplasmatic
   H+ [periplasm] + Tempol 1-O-Glucuronide And 4-O-Glucoside [periplasm] → H+ [cytosol] + Tempol 1-O-Glucuronide And 4-O-Glucoside [cytosol]

1106. Tempol 4-O-Glucuronide diffusion extracellular to periplasm
   Tempol 4-O-Glucuronide [extracellular space] ⇌ Tempol 4-O-Glucuronide [periplasm]

1107. Glucuronate transport in via proton symport Tempol 4-O-Glucuronide, periplasmatic
   H+ [periplasm] + Tempol 4-O-Glucuronide [periplasm] → H+ [cytosol] + Tempol 4-O-Glucuronide [cytosol]

1108. beta-glucuronidase reaction product export Tempol 4-O-Glucoside, periplasmatic
   Tempol 4-O-Glucoside [cytosol] → Tempol 4-O-Glucoside [periplasm]

1109. Tempol 4-O-Glucoside diffusion extracellular to periplasm
   Tempol 4-O-Glucoside [extracellular space] ⇌ Tempol 4-O-Glucoside [periplasm]

1110. Trehalose diffusion extracellular to periplasm
   Trehalose [extracellular space] ⇌ Trehalose [periplasm]

1111. trehalose transport via PEP:Pyr PTS, periplasmatic, EC 2.7.1.69
   Phosphoenolpyruvate [cytosol] + Trehalose [periplasm] → Pyruvate [cytosol] + alpha,alpha-Trehalose 6-phosphate [cytosol]

1112. L-tryptophan diffusion extracellular to periplasm
   L-tryptophan [extracellular space] ⇌ L-tryptophan [periplasm]

1113. L-tryptophan reversible transport via proton symport, periplasmatic
   H+ [periplasm] + L-tryptophan [periplasm] ⇌ H+ [cytosol] + L-tryptophan [cytosol]

1114. thiomethyl-sulphoxide-acetaminophen-glucuronide diffusion extracellular to periplasm
   thiomethyl-sulphoxide-acetaminophen-glucuronide [extracellular space] ⇌ thiomethyl-sulphoxide-acetaminophen-glucuronide [periplasm]

1115. Glucuronate transport in via proton symport thiomethyl-sulphoxide-acetaminophen-glucuronide, periplasmatic
   H+ [periplasm] + thiomethyl-sulphoxide-acetaminophen-glucuronide [periplasm] → H+ [cytosol] + thiomethyl-sulphoxide-acetaminophen-glucuronide [cytosol]

1116. thiosulfate(2-) diffusion extracellular to periplasm
   thiosulfate(2-) [extracellular space] ⇌ thiosulfate(2-) [periplasm]

1117. thiosulfate transport via ABC system, periplasmatic, EC 3.6.3.25
   ATP [cytosol] + H2O [cytosol] + thiosulfate(2-) [periplasm] → ADP [cytosol] + H+ [cytosol] + phosphate [cytosol] + thiosulfate(2-) [cytosol]

1118. tetradecanoate (n-C14:0) diffusion extracellular to periplasm
   tetradecanoate (n-C14:0) [extracellular space] ⇌ tetradecanoate (n-C14:0) [periplasm]

1119. Tetradecanoate transport via proton symport, periplasmatic
   H+ [periplasm] + tetradecanoate (n-C14:0) [periplasm] → H+ [cytosol] + tetradecanoate (n-C14:0) [cytosol]

1120. L-tyrosine diffusion extracellular to periplasm
   L-tyrosine [extracellular space] ⇌ L-tyrosine [periplasm]

1121. L-tyrosine reversible transport via proton symport, periplasmatic
   H+ [periplasm] + L-tyrosine [periplasm] ⇌ H+ [cytosol] + L-tyrosine [cytosol]

1122. uracil diffusion extracellular to periplasm
   uracil [extracellular space] ⇌ uracil [periplasm]

1123. uracil transport in via proton symport, periplasmatic
   H+ [periplasm] + uracil [periplasm] → H+ [cytosol] + uracil [cytosol]

1124. Uridine diffusion extracellular to periplasm
   Uridine [extracellular space] ⇌ Uridine [periplasm]

1125. Uridine Transport in via Proton Symport Reversible, periplasmatic
   H+ [periplasm] + Uridine [periplasm] ⇌ H+ [cytosol] + Uridine [cytosol]

1126. L-valine diffusion extracellular to periplasm
   L-valine [extracellular space] ⇌ L-valine [periplasm]

1127. L-valine transport via ABC system, periplasmatic
   ATP [cytosol] + H2O [cytosol] + L-valine [periplasm] → ADP [cytosol] + H+ [cytosol] + phosphate [cytosol] + L-valine [cytosol]

1128. L-valine reversible transport via proton symport, periplasmatic
   H+ [periplasm] + L-valine [periplasm] ⇌ H+ [cytosol] + L-valine [cytosol]

1129. Xanthine diffusion extracellular to periplasm
   Xanthine [extracellular space] ⇌ Xanthine [periplasm]

1130. xanthine transport in via proton symport, periplasmatic
   H+ [periplasm] + Xanthine [periplasm] → H+ [cytosol] + Xanthine [cytosol]

1131. xanthosine diffusion extracellular to periplasm
   xanthosine [extracellular space] ⇌ xanthosine [periplasm]

1132. Xanthosine transport via proton symport (periplasm), periplasmatic
   H+ [periplasm] + xanthosine [periplasm] ⇌ H+ [cytosol] + xanthosine [cytosol]

1133. aldehydo-D-xylose diffusion extracellular to periplasm
   aldehydo-D-xylose [extracellular space] ⇌ aldehydo-D-xylose [periplasm]

1134. D-xylose transport via ABC system, periplasmatic
   ATP [cytosol] + H2O [cytosol] + aldehydo-D-xylose [periplasm] → ADP [cytosol] + H+ [cytosol] + phosphate [cytosol] + aldehydo-D-xylose [cytosol]

1135. D-Xylose Reversible Transport, periplasmatic
   aldehydo-D-xylose [periplasm] ⇌ aldehydo-D-xylose [cytosol]

1136. Zinc diffusion extracellular to periplasm
   Zinc [extracellular space] ⇌ Zinc [periplasm]

1137. zinc transport via ABC system, periplasmatic, EC 3.6.3.5
   ATP [cytosol] + H2O [cytosol] + Zinc [periplasm] → ADP [cytosol] + H+ [cytosol] + phosphate [cytosol] + Zinc [cytosol]

Subsystem: Transport, periplasmatic